Pathway: Oxidative phosphorylation - Halomonas sp. SS10-MC5
KEGG pathway hcam00190
Organism: Halomonas sp. SS10-MC5 (Prokaryotes > Bacteria > other Gammaproteobacteria > Halomonas)
Genes are placed on KEGG's reference pathway by orthology. The organism may not use every step.
Class: Metabolism > Energy metabolism

Reactions:
- Succinate + Quinone => Fumarate + Hydroquinone. Quinone + Succinate <=> Hydroquinone + Fumarate (R02164, EC 1.3.5.1). Catalysed by succinate dehydrogenase flavoprotein subunit: I4484_07060; succinate dehydrogenase iron-sulfur subunit: I4484_07065, I4484_01170; succinate dehydrogenase cytochrome b subunit: sdhC (I4484_07050); succinate dehydrogenase membrane anchor subunit: sdhD (I4484_07055).
- Ubiquinone + NADH + H+ => Ubiquinol + NAD+. Ubiquinone + NADH + H+ + 4 H+ <=> Ubiquinol + NAD+ + 4 H+ (R11945, EC 7.1.1.2). Catalysed by NADH-quinone oxidoreductase subunit H: I4484_04580; NADH-quinone oxidoreductase subunit J: I4484_04585; NADH-quinone oxidoreductase subunit L: I4484_04595; NADH-quinone oxidoreductase subunit M: I4484_04600; NADH-quinone oxidoreductase subunit N: I4484_04605; NAD(P)H-quinone oxidoreductase subunit 3: I4484_04570; NAD(P)H-quinone oxidoreductase subunit 4L: nuoK (I4484_04590).

Other genes on the map:
- I4484_03730: NAD(P)/FAD-dependent oxidoreductase [K03885; EC 1.6.5.9]
- petA (I4484_13500): ubiquinol-cytochrome c reductase iron-sulfur subunit [K00411; EC 7.1.1.8]
- I4484_13495: cytochrome bc complex cytochrome b subunit [K00412]
- I4484_13490: cytochrome c1 [K00413]
- I4484_11470: protoheme IX farnesyltransferase [K02257; EC 2.5.1.141]
- I4484_11495: cytochrome c oxidase subunit 3 [K02276; EC 7.1.1.9]
- I4484_04550: heme-copper oxidase subunit III [K02276; EC 7.1.1.9]
- ctaD (I4484_11505): cytochrome c oxidase subunit I [K02274; EC 7.1.1.9]
- ctaD (I4484_04545): cytochrome c oxidase subunit I [K02274, K15408; EC 7.1.1.9, 7.1.1.9]
- ctaD (I4484_04645): cytochrome c oxidase subunit I [K15408; EC 7.1.1.9]
- coxB (I4484_11510): cytochrome c oxidase subunit II [K02275; EC 7.1.1.9]
- coxB (I4484_04540): cytochrome c oxidase subunit II [K02275; EC 7.1.1.9]
- coxB (I4484_04640): cytochrome c oxidase subunit II [K02275; EC 7.1.1.9]
- I4484_11500: cytochrome c oxidase assembly protein [K02258]
- I4484_11475: COX15/CtaA family protein [K02259; EC 1.17.99.9]
- ccoN (I4484_04485): cytochrome-c oxidase, cbb3-type subunit I [K00404; EC 7.1.1.9]
- ccoO (I4484_04480): cytochrome-c oxidase, cbb3-type subunit II [K00405]
- I4484_04475: cbb3-type cytochrome c oxidase subunit 3 [K00407]
- ccoP (I4484_04470): cytochrome-c oxidase, cbb3-type subunit III [K00406]
- I4484_10090: cytochrome ubiquinol oxidase subunit I [K00425; EC 7.1.1.7]
- cydB (I4484_10095): cytochrome d ubiquinol oxidase subunit II [K00426; EC 7.1.1.7]
- I4484_18680: c-type cytochrome [K08738]
- I4484_20615: F0F1 ATP synthase subunit alpha [K02111; EC 7.1.2.2, 7.2.2.1]
- atpD (I4484_20605): F0F1 ATP synthase subunit beta [K02112; EC 7.1.2.2, 7.2.2.1]
- atpG (I4484_20610): F0F1 ATP synthase subunit gamma [K02115]
- I4484_20620: F0F1 ATP synthase subunit delta [K02113]
- I4484_20600: F0F1 ATP synthase subunit epsilon [K02114]
- atpB (I4484_20635): F0F1 ATP synthase subunit A [K02108]
- I4484_20625: F0F1 ATP synthase subunit B [K02109]
- atpE (I4484_20630): F0F1 ATP synthase subunit C [K02110]
- ppa (I4484_13265): inorganic diphosphatase [K01507; EC 3.6.1.1]

Modules complete in this genome:
- Cytochrome c oxidase, cbb3-type (M00156)
- Succinate dehydrogenase, prokaryotes (M00149)
- Cytochrome bc1 complex respiratory unit (M00151)
- Cytochrome c oxidase, prokaryotes (M00155)
- F-type ATPase, prokaryotes and chloroplasts (M00157)
